AGORA2 Salmonella enterica subsp enterica serovar Gallinarum str 287 91: Unassigned
Organism: Salmonella enterica subsp enterica serovar Gallinarum str 287 91
6 reactions and 19 genes.

1. Oxaloacetate Decarboxylase (OAADC), EC 1.1.1.38, 1.1.1.40, 4.1.1.-, 4.1.1.3
   H+ + Oxaloacetate -> CO2 + Pyruvate  (cytosol)
   Genes: (SG_RS00285 or SG_RS03775 or SG_RS16335) or (SG_RS00280 or SG_RS03780 or SG_RS16330) or (SG_RS03785 or SG_RS16325 or SG_RS00275)
   KEGG R00219; MetaNetX MNXR102097

2. Propanoate:CoA ligase (AMP-forming) irreversible (r0318i)
   ATP + H+ + Propionate -> Propinol adenylate + Diphosphate  (cytosol)
   Genes: SG_RS20820 or WP_000083871.1

3. Propinol Adenylate:Coa Ligase (AMP-Forming) Ec:6.2.1.17 Ec:6.2.1.1 (r0220)
   Propinol adenylate + CoA <-> AMP + H+ + Propanoyl-CoA  (cytosol)
   Genes: SG_RS20820 or WP_000083871.1
   MetaNetX MNXR5630

4. ATP:(R)-Glycerate 3-Phosphotransferase Ec:2.7.1.31 (r0339)
   ATP + D-glycerate -> 3-Phospho-D-glycerate + ADP + H+  (cytosol)
   Genes: (WP_000706602.1 or SG_RS02680 or SG_RS12690 or WP_000706370.1) or (SG_RS12415 or WP_000789739.1 or SG_RS08420)
   MetaNetX MNXR2756

5. Isocitrate:NADP+ Oxidoreductase (Decarboxylating) Ec:1.1.1.42 (r0422)
   Isocitrate + NADP+ <-> oxalatosuccinate(3-) + H+ + NADPH  (cytosol)
   Genes: SG_RS09535
   KEGG R01899; MetaNetX MNXR105340

6. Oxalosuccinate:NADP+ Oxidoreductase (Decarboxylating) Ec:1.1.1.42 (r0082)
   oxalatosuccinate(3-) + H+ -> 2-Oxoglutarate + CO2  (cytosol)
   Genes: SG_RS09535
   KEGG R00268; MetaNetX MNXR105305